De Novo Triacylglycerol Biosynthesis TG(i-22:0/19:0/16:0) (SMP0041816, PW042720)

Organism: Homo sapiens
Category: Metabolic

Summary
A triglyceride (TG, triacylglycerol, TAG, or triacylglyceride) is an ester derived from glycerol and three fatty acids. Triglycerides are the main constituents of body fat in humans and other animals, as well as vegetable fat. They are also present in the blood to enable the bidirectional transference of adipose fat and blood glucose from the liver, and are a major component of human skin oils. (Wikipedia) De novo biosynthesis of triglycerides is also known as the phosphatidic acid pathway, and it is mainly associated with the liver and adipose tissue. All membrane-localized enzymes are coloured dark green in the image. First, dihydroxyacetone phosphate (or glycerone phosphate) from glycolysis is used by the cytosolic enzyme glycerol-3-phosphate dehydrogenase [NAD(+)] to synthesize sn-glycerol 3-phosphate. Second, the mitochondrial outer membrane enzyme glycerol-3-phosphate acyltransferase esterifies an acyl-group to the sn-1 position of sn-glycerol 3-phosphate to form 1-acyl-sn-glycerol 3-phosphate (lysophosphatidic acid or LPA). The next three steps are localized to the endoplasmic reticulum membrane. The enzyme 1-acyl-sn-glycerol-3-phosphate acyltransferase converts LPA into phosphatidic acid (1,2-diacyl-sn-glycerol 3-phosphate) by esterifying an acyl-group to the sn-2 position of the glycerol backbone. Next, magnesium-dependent phosphatidate phosphatase catalyzes the conversion of phosphatidic acid into diacylglycerol. Last, the enzyme diacylglycerol O-acyltransferase synthesizes triacylglycerol from diacylglycerol and a fatty acyl-CoA.

Reactions and transport
1. NADH + Dihydroxyacetone phosphate + Hydrogen Ion => NAD + Glycerol 3-phosphate; catalyst: Glycerol-3-phosphate dehydrogenase [NAD(+)], cytoplasmic (GPD1)
2. Isodocosanoyl-CoA + Glycerol 3-phosphate => Coenzyme A + LPA(i-22:0/0:0); catalyst: Glycerol-3-phosphate acyltransferase 1, mitochondrial (GPAM)
3. Nonadecanoyl-CoA + LPA(i-22:0/0:0) => Coenzyme A + PA(i-22:0/19:0); catalyst: 1-acyl-sn-glycerol-3-phosphate acyltransferase alpha (AGPAT1)
4. Water + PA(i-22:0/19:0) => DG(i-22:0/19:0/0:0) + Phosphate; catalyst: Phosphatidate phosphatase LPIN1 (LPIN1)
5. Palmityl-CoA + DG(i-22:0/19:0/0:0) => Coenzyme A + TG(i-22:0/19:0/16:0); catalyst: Diacylglycerol O-acyltransferase 1 (DGAT1)

Linked pathways
Glycolysis via Dihydroxyacetone phosphate

Proteins
Glycerol-3-phosphate acyltransferase 1, mitochondrial (GPAM, Q9HCL2); Glycerol-3-phosphate dehydrogenase [NAD(+)], cytoplasmic (GPD1, P21695); 1-acyl-sn-glycerol-3-phosphate acyltransferase alpha (AGPAT1, Q99943); Diacylglycerol O-acyltransferase 1 (DGAT1, O75907); Phosphatidate phosphatase LPIN1 (LPIN1, Q14693)

Metabolites
Coenzyme A; DG(i-22:0/19:0/0:0); Dihydroxyacetone phosphate; Glycerol 3-phosphate; Hydrogen Ion; Isodocosanoyl-CoA; LPA(i-22:0/0:0); NAD; NADH; Nonadecanoyl-CoA; PA(i-22:0/19:0); Palmityl-CoA; Phosphate; TG(i-22:0/19:0/16:0); Water

References
PMID 18238778, PMID 21873652, PMID 16214399, PMID 8944226, PMID 24549054, PMID 7772607, PMID 14702039, PMID 17974005